Fructose and mannose metabolism in Cellulosilyticum lentocellum DSM 5427
Subsystem of Cellulosilyticum lentocellum DSM 5427 (cgj-tang/MAMBO_MCMC_run), a genome-scale metabolic model of Cellulosilyticum lentocellum DSM 5427. It holds 4 reactions and 9 genes.
The model file names no subsystems; reactions are grouped by the subsystem or pathway that their identifiers have in BiGG, VMH, KEGG or MetaCyc, so a group may be only a fragment of its pathway.

1. D-Fructose 1-phosphate D-glyceraldehyde-3-phosphate-lyase, EC 4.1.2.13
   D-Fructose 1-phosphate ⇌ Dihydroxyacetone phosphate + D-Glyceraldehyde  (cytosol)
   Genes: g.2732.peg.3359

2. Fucokinase, EC 2.7.1.52
   ATP + L-fucose → ADP + L-Fucose 1-phosphate + H+  (cytosol)
   Genes: g.2732.peg.3945

3. Alpha-galactosidase (EC 3.2.1.22)
   H2O + mannotriose (beta-1,4) ⇌ D-Galactose + Melibiose  (cytosol)
   Genes: g.2732.peg.858 or g.2732.peg.2243 or g.2732.peg.2918 or g.2732.peg.1381 or g.2732.peg.1136 or g.2732.peg.1260

4. UTP:D-fructose-6-phosphate 1-phosphotransferase EC:2.7.1.11
   D-Fructose 6-phosphate + UTP → D-Fructose 1,6-bisphosphate + H+ + UDP  (cytosol)
   Genes: g.2732.peg.3715